Metabolic pathways - Cannabis sativa (hemp) (part 4 of 13)
KEGG pathway csav01100
Organism: Cannabis sativa (hemp) (Eukaryotes > Plants > Eudicots > Hemp family)
Derived from the reference map by orthology, which does not show that the pathway is active here.
Only part of this genome's gene assignments is listed here.

Gibberellin A4/A1 biosynthesis, plants, GA12/GA53 => GA4/GA1 (module M00928, complete in this genome):
Step 5: New starting compound: Gibberellin A53 <=> Gibberellin A44 diacid. Gibberellin A53 + 2-Oxoglutarate + Oxygen <=> Gibberellin A44 diacid + Succinate + CO2 (R05097, EC 1.14.11.12). Catalysed by gibberellin-44 dioxygenase: 115694716, 115704439, 115712114, 115715725, 115716895.
Step 6: Gibberellin A44 diacid <=> Gibberellin A19. Gibberellin A44 diacid + 2-Oxoglutarate + Oxygen <=> Gibberellin A19 + Succinate + CO2 + H2O (R03806, EC 1.14.11.12). Catalysed by gibberellin-44 dioxygenase: 115694716, 115704439, 115712114, 115715725, 115716895.
Step 7: Gibberellin A19 <=> Gibberellin A20. Gibberellin A19 + 2 2-Oxoglutarate + 2 Oxygen <=> Gibberellin A20 + 3 CO2 + 2 Succinate + H2O (R03807, EC 1.14.11.12). Catalysed by gibberellin-44 dioxygenase: 115694716, 115704439, 115712114, 115715725, 115716895.
Step 8: Gibberellin A20 <=> Gibberellin A1. Gibberellin A20 + 2-Oxoglutarate + Oxygen <=> Gibberellin A1 + Succinate + CO2 (R03009, EC 1.14.11.15). Catalysed by gibberellin 3beta-dioxygenase: 115704454, 115705300, 115720796, 115720809, 133034677.

Castasterone biosynthesis, plants, campesterol => castasterone (module M00371, complete in this genome):
Step 1: Campesterol <=> 22alpha-Hydroxy-campesterol. Campesterol + Oxygen + [Reduced NADPH---hemoprotein reductase] <=> 22alpha-Hydroxy-campesterol + [Oxidized NADPH---hemoprotein reductase] + H2O (R07445, EC 1.14.14.178). Catalysed by steroid 22S-hydroxylase: 115714415; steroid 22S-hydroxylase: 115699387, 115700900.
Step 2: 22alpha-Hydroxy-campesterol <=> (22S)-22-Hydroxycampest-4-en-3-one. 22alpha-Hydroxy-campesterol + [Reduced NADPH---hemoprotein reductase] + Oxygen <=> (22S)-22-Hydroxycampest-4-en-3-one + [Oxidized NADPH---hemoprotein reductase] + 2 H2O (R07446, EC 1.14.19.79). Catalysed by 3beta,22alpha-dihydroxysteroid 3-dehydrogenase: 115705581.
Step 3: (22S)-22-Hydroxycampest-4-en-3-one <=> 22alpha-Hydroxy-5alpha-campestan-3-one. (22S)-22-Hydroxycampest-4-en-3-one + NADPH + H+ <=> 22alpha-Hydroxy-5alpha-campestan-3-one + NADP+ (R07447, EC 1.3.1.22). Catalysed by steroid 5-alpha-reductase: 115698233.
Step 4: 22alpha-Hydroxy-5alpha-campestan-3-one <=> 3-Dehydro-6-deoxoteasterone. 22alpha-Hydroxy-5alpha-campestan-3-one + [Reduced NADPH---hemoprotein reductase] + Oxygen <=> 3-Dehydro-6-deoxoteasterone + [Oxidized NADPH---hemoprotein reductase] + H2O (R07791, EC 1.14.14.147). Catalysed by 3-epi-6-deoxocathasterone 23-monooxygenase: 115714852; 3-epi-6-deoxocathasterone 23-monooxygenase: 115707571.
Step 5: 3-Dehydro-6-deoxoteasterone <=> 6-Deoxotyphasterol. Reaction R07473.
Step 6: 6-Deoxotyphasterol <=> 6-Deoxocastasterone. 6-Deoxotyphasterol + NADPH + H+ + Oxygen <=> 6-Deoxocastasterone + NADP+ + H2O (R07474, EC 1.14.-.-). Catalysed by typhasterol/6-deoxotyphasterol 2alpha-hydroxylase: 115707097.
Step 7: 6-Deoxocastasterone <=> 6alpha-Hydroxycastasterone. 6-Deoxocastasterone + Oxygen + [Reduced NADPH---hemoprotein reductase] <=> 6alpha-Hydroxycastasterone + H2O + [Oxidized NADPH---hemoprotein reductase] (R07450, EC 1.14.14.179). Catalysed by brassinosteroid 6-oxygenase: 115698729.
Step 8: 6alpha-Hydroxycastasterone <=> Castasterone. 6alpha-Hydroxycastasterone + Oxygen + [Reduced NADPH---hemoprotein reductase] <=> Castasterone + 2 H2O + [Oxidized NADPH---hemoprotein reductase] (R07451, EC 1.14.14.179). Catalysed by brassinosteroid 6-oxygenase: 115698729.

C5 isoprenoid biosynthesis, mevalonate pathway (module M00095, complete in this genome):
Step 1: Acetyl-CoA <=> Acetoacetyl-CoA. Reaction R00238 (115699135, 115707261, 115722526), as in step 28 of module M00087.
Step 2: Acetoacetyl-CoA + Acetyl-CoA <=> (S)-3-Hydroxy-3-methylglutaryl-CoA. (S)-3-Hydroxy-3-methylglutaryl-CoA + CoA <=> Acetyl-CoA + H2O + Acetoacetyl-CoA (R01978, EC 2.3.3.10). Catalysed by hydroxymethylglutaryl-CoA synthase: 115716237.
Step 3: (S)-3-Hydroxy-3-methylglutaryl-CoA <=> (R)-Mevalonate. (R)-Mevalonate + CoA + 2 NADP+ <=> (S)-3-Hydroxy-3-methylglutaryl-CoA + 2 NADPH + 2 H+ (R02082, EC 1.1.1.34). Catalysed by hydroxymethylglutaryl-CoA reductase (NADPH): 115702836, 115711722.
Step 4: (R)-Mevalonate <=> (R)-5-Phosphomevalonate. ATP + (R)-Mevalonate <=> ADP + (R)-5-Phosphomevalonate (R02245, EC 2.7.1.36). Catalysed by mevalonate kinase: 115719471.
Step 5: (R)-5-Phosphomevalonate <=> (R)-5-Diphosphomevalonate. ATP + (R)-5-Phosphomevalonate <=> ADP + (R)-5-Diphosphomevalonate (R03245, EC 2.7.4.2). Catalysed by phosphomevalonate kinase: 115716624.
Step 6: (R)-5-Diphosphomevalonate <=> Isopentenyl diphosphate. ATP + (R)-5-Diphosphomevalonate <=> ADP + Orthophosphate + Isopentenyl diphosphate + CO2 (R01121, EC 4.1.1.33). Catalysed by diphosphomevalonate decarboxylase: 115705753.
Step 7: Isopentenyl diphosphate <=> Dimethylallyl diphosphate. Reaction R01123 (133034960), as in step 8 of module M00096.

Tryptophan biosynthesis, chorismate => tryptophan (module M00023, complete in this genome):
Step 1: Chorismate <=> Anthranilate. Chorismate + Ammonia <=> Anthranilate + Pyruvate + H2O (R00985, EC 4.1.3.27). Catalysed by anthranilate synthase component I: 115705837, 115718896; anthranilate synthase component II: 115724080. Alternatively: Chorismate + L-Glutamine <=> Anthranilate + Pyruvate + L-Glutamate (R00986, EC 4.1.3.27). Catalysed by anthranilate synthase component I: 115705837, 115718896; anthranilate synthase component II: 115724080.
Step 2: Anthranilate <=> N-(5-Phospho-D-ribosyl)anthranilate. N-(5-Phospho-D-ribosyl)anthranilate + Diphosphate <=> Anthranilate + 5-Phospho-alpha-D-ribose 1-diphosphate (R01073, EC 2.4.2.18). Catalysed by anthranilate phosphoribosyltransferase: 115709912.
Step 3: N-(5-Phospho-D-ribosyl)anthranilate <=> 1-(2-Carboxyphenylamino)-1-deoxy-D-ribulose 5-phosphate (R03509, EC 5.3.1.24). Catalysed by phosphoribosylanthranilate isomerase: 115721922.
Step 4: 1-(2-Carboxyphenylamino)-1-deoxy-D-ribulose 5-phosphate <=> Indoleglycerol phosphate. 1-(2-Carboxyphenylamino)-1-deoxy-D-ribulose 5-phosphate <=> Indoleglycerol phosphate + CO2 + H2O (R03508, EC 4.1.1.48). Catalysed by indole-3-glycerol phosphate synthase: 115699744.
Step 5: Indoleglycerol phosphate <=> L-Tryptophan. L-Serine + Indoleglycerol phosphate <=> L-Tryptophan + D-Glyceraldehyde 3-phosphate + H2O (R02722, EC 4.2.1.20). Catalysed by tryptophan synthase alpha chain: 115715024; tryptophan synthase beta chain: 115707802, 115708000; tryptophan synthase beta chain: 115700580.

Ornithine biosynthesis, glutamate => ornithine (module M00028, complete in this genome):
Step 1: L-Glutamate <=> N-Acetyl-L-glutamate. Acetyl-CoA + L-Glutamate <=> CoA + N-Acetyl-L-glutamate (R00259, EC 2.3.1.1). Catalysed by glutamate N-acetyltransferase / amino-acid N-acetyltransferase: 115706623; amino-acid N-acetyltransferase: 115713575.
Step 2: N-Acetyl-L-glutamate <=> N-Acetyl-L-glutamate 5-phosphate. ATP + N-Acetyl-L-glutamate <=> ADP + N-Acetyl-L-glutamate 5-phosphate (R02649, EC 2.7.2.8). Catalysed by acetylglutamate kinase: 115710723.
Step 3: N-Acetyl-L-glutamate 5-phosphate <=> N-Acetyl-L-glutamate 5-semialdehyde. N-Acetyl-L-glutamate 5-semialdehyde + Orthophosphate + NADP+ <=> N-Acetyl-L-glutamate 5-phosphate + NADPH + H+ (R03443, EC 1.2.1.38). Catalysed by N-acetyl-gamma-glutamyl-phosphate reductase: 115703228, 115703230.
Step 4: N-Acetyl-L-glutamate 5-semialdehyde <=> N-Acetylornithine. N-Acetylornithine + 2-Oxoglutarate <=> N-Acetyl-L-glutamate 5-semialdehyde + L-Glutamate (R02283, EC 2.6.1.11). Catalysed by acetylornithine aminotransferase: 115710204.
Step 5: N-Acetylornithine <=> L-Ornithine. N-Acetylornithine + H2O <=> Acetate + L-Ornithine (R00669, EC 3.5.1.14, 3.5.1.16). Catalysed by acetylornithine deacetylase: 115716471; aminoacylase: 115697073, 115702853, 115702854. Alternatively: N-Acetylornithine + L-Glutamate <=> L-Ornithine + N-Acetyl-L-glutamate (R02282, EC 2.3.1.35). Catalysed by glutamate N-acetyltransferase / amino-acid N-acetyltransferase: 115706623.

Pyrimidine degradation, uracil => beta-alanine, thymine => 3-aminoisobutanoate (module M00046, complete in this genome):
Step 1: Uracil <=> 5,6-Dihydrouracil. 5,6-Dihydrouracil + NADP+ <=> Uracil + NADPH + H+ (R00978, EC 1.3.1.2). Catalysed by dihydropyrimidine dehydrogenase (NADP+): 115697488.
Step 2: 5,6-Dihydrouracil <=> 3-Ureidopropionate. 5,6-Dihydrouracil + H2O <=> 3-Ureidopropionate (R02269, EC 3.5.2.2). Catalysed by dihydropyrimidinase: 115709025.
Step 3: 3-Ureidopropionate <=> beta-Alanine. 3-Ureidopropionate + H2O <=> beta-Alanine + CO2 + Ammonia (R00905, EC 3.5.1.6). Catalysed by beta-ureidopropionase: 115720568.
Step 4: New starting compound: Thymine <=> (R)-5,6-Dihydrothymine. (R)-5,6-Dihydrothymine + NADP+ <=> Thymine + NADPH + H+ (R01415, EC 1.3.1.2). Catalysed by dihydropyrimidine dehydrogenase (NADP+): 115697488.
Step 5: (R)-5,6-Dihydrothymine <=> (R)-3-Ureidoisobutyrate. (R)-5,6-Dihydrothymine + H2O <=> (R)-3-Ureidoisobutyrate (R03055, EC 3.5.2.2). Catalysed by dihydropyrimidinase: 115709025.
Step 6: (R)-3-Ureidoisobutyrate <=> (R)-3-Amino-2-methylpropanoate. (R)-3-Ureidoisobutyrate + H2O <=> (R)-3-Amino-2-methylpropanoate + CO2 + Ammonia (R04666, EC 3.5.1.6). Catalysed by beta-ureidopropionase: 115720568.

Glyoxylate cycle (module M00012, complete in this genome):
Step 1: Acetyl-CoA + Oxaloacetate <=> Citrate. Reaction R00351 (115699414, 115724911), as in step 1 of module M00009.
Step 2: Citrate <=> cis-Aconitate. Reaction R01325 (115699691, 115712750), as in step 2 of module M00009.
Step 3: cis-Aconitate <=> Isocitrate. Reaction R01900 (115699691, 115712750), as in step 2 of module M00009.
Step 4: Isocitrate <=> Glyoxylate. Isocitrate <=> Succinate + Glyoxylate (R00479, EC 4.1.3.1). Catalysed by isocitrate/methylisocitrate lyase: 115698845.
Step 5: Acetyl-CoA + Glyoxylate <=> (S)-Malate. (S)-Malate + CoA <=> Acetyl-CoA + H2O + Glyoxylate (R00472, EC 2.3.3.9). Catalysed by malate synthase: 115725057.
Step 6: (S)-Malate <=> Oxaloacetate. Reaction R00342 (115708841, 115723449, 115697281, 115704224, 115712229, 115723265, 133031648), as in step 10 of module M00009.

C4-dicarboxylic acid cycle, NAD - malic enzyme type (module M00171, complete in this genome):
Step 1: Phosphoenolpyruvate <=> Oxaloacetate. Orthophosphate + Oxaloacetate <=> H2O + Phosphoenolpyruvate + CO2 (R00345, EC 4.1.1.31). Catalysed by phosphoenolpyruvate carboxylase: 115697730, 115699459, 115701041.
Step 2: Oxaloacetate <=> L-Aspartate. L-Aspartate + 2-Oxoglutarate <=> Oxaloacetate + L-Glutamate (R00355, EC 2.6.1.1). Catalysed by aspartate aminotransferase, chloroplastic: 115699837; aspartate aminotransferase, cytoplasmic: 115697796, 115697874, 115697888; aspartate aminotransferase, mitochondrial: 115696908, 115699642.
Step 3: L-Aspartate <=> Oxaloacetate. Reaction R00355 (115699837, 115697796, 115697874, 115697888, 115696908, 115699642), as in step 2 of module M00171.
Step 4: Oxaloacetate <=> (S)-Malate. Reaction R00342 (115708841, 115723449, 115697281, 115704224, 115712229, 115723265, 133031648), as in step 10 of module M00009.
Step 5: (S)-Malate <=> Pyruvate. (S)-Malate + NAD+ <=> Pyruvate + CO2 + NADH + H+ (R00214, EC 1.1.1.39). Catalysed by malate dehydrogenase (decarboxylating): 115706551, 115709889, 115709970, 115710857.
Step 6: Pyruvate <=> L-Alanine. L-Alanine + 2-Oxoglutarate <=> Pyruvate + L-Glutamate (R00258, EC 2.6.1.2). Catalysed by alanine transaminase: 115707183; glutamate--glyoxylate aminotransferase: 115712801.
Step 7: L-Alanine <=> Pyruvate. Reaction R00258 (115707183, 115712801), as in step 6 of module M00171.
Step 8: Pyruvate <=> Phosphoenolpyruvate. ATP + Pyruvate + Orthophosphate <=> AMP + Phosphoenolpyruvate + Diphosphate (R00206, EC 2.7.9.1). Catalysed by pyruvate, orthophosphate dikinase: 115722281.

Pyrimidine deoxyribonucleotide biosynthesis, UDP => dTTP (module M00938, complete in this genome):
Step 1: UDP <=> dUDP. Reaction R02018 (115712592, 115699054, 115723484), as in step 7 of module M00053.
Step 2: dUDP <=> dUTP. Reaction R02331 (115710101, 115710333, 115716183), as in step 8 of module M00053.
Step 3: dUTP <=> dUMP. dUTP + H2O <=> dUMP + Diphosphate (R02100, EC 3.6.1.23). Catalysed by dUTP diphosphatase: 115724574.
Step 4: dUMP <=> dTMP. dUMP + 5,10-Methylenetetrahydrofolate <=> Dihydrofolate + dTMP (R02101, EC 2.1.1.45). Catalysed by dihydrofolate reductase / thymidylate synthase: 115703881, 115706733, 115712098.
Step 5: dTMP <=> dTDP. ATP + dTMP <=> ADP + dTDP (R02094, EC 2.7.4.9). Catalysed by dTMP kinase: 115707173.
Step 6: dTDP <=> dTTP. ATP + dTDP <=> ADP + dTTP (R02093, EC 2.7.4.6). Catalysed by nucleoside-diphosphate kinase: 115710101, 115710333, 115716183.

Thiamine biosynthesis, plants, AIR (+ NAD+) => TMP/thiamine/TPP (module M00897, complete in this genome):
Step 1: Glycine + NAD+ <=> ADP-5-ethyl-4-methylthiazole-2-carboxylate. NAD+ + Glycine + [Protein]-L-cysteine <=> ADP-5-ethyl-4-methylthiazole-2-carboxylate + Nicotinamide + [Protein]-dehydroalanine + 3 H2O (R10685, EC 2.4.2.60). Catalysed by cysteine-dependent adenosine diphosphate thiazole synthase: 115717421.
Step 2: ADP-5-ethyl-4-methylthiazole-2-carboxylate <=> 2-(2-Carboxy-4-methylthiazol-5-yl)ethyl phosphate. Reaction R10711.
Step 3: New starting compound: Aminoimidazole ribotide <=> 4-Amino-2-methyl-5-(phosphooxymethyl)pyrimidine. Aminoimidazole ribotide + S-Adenosyl-L-methionine <=> 4-Amino-2-methyl-5-(phosphooxymethyl)pyrimidine + 5'-Deoxyadenosine + L-Methionine + Formate + CO (R03472, EC 4.1.99.17). Catalysed by phosphomethylpyrimidine synthase: 115719253.
Step 4: 4-Amino-2-methyl-5-(phosphooxymethyl)pyrimidine <=> 4-Amino-5-hydroxymethyl-2-methylpyrimidine diphosphate. ATP + 4-Amino-2-methyl-5-(phosphooxymethyl)pyrimidine <=> ADP + 4-Amino-5-hydroxymethyl-2-methylpyrimidine diphosphate (R04509, EC 2.7.4.7). Catalysed by hydroxymethylpyrimidine kinase / phosphomethylpyrimidine kinase / thiamine-phosphate diphosphorylase: 115695658.
Step 5: 4-Amino-5-hydroxymethyl-2-methylpyrimidine diphosphate + 2-(2-Carboxy-4-methylthiazol-5-yl)ethyl phosphate <=> Thiamin monophosphate. 4-Amino-5-hydroxymethyl-2-methylpyrimidine diphosphate + 2-(2-Carboxy-4-methylthiazol-5-yl)ethyl phosphate <=> Thiamin monophosphate + Diphosphate + CO2 (R10712, EC 2.5.1.3). Catalysed by hydroxymethylpyrimidine kinase / phosphomethylpyrimidine kinase / thiamine-phosphate diphosphorylase: 115695658.
Step 6: Thiamin monophosphate <=> Thiamine. Thiamin monophosphate + H2O <=> Thiamine + Orthophosphate (R02135, EC 3.1.3.100). Catalysed by ribosome biogenesis GTPase / thiamine phosphate phosphatase: 115714310; thiamine phosphate phosphatase / amino-HMP aminohydrolase: 115719311.
Step 7: Thiamine <=> Thiamin diphosphate. ATP + Thiamine <=> AMP + Thiamin diphosphate (R00619, EC 2.7.6.2). Catalysed by thiamine pyrophosphokinase: 115696655.

Guanine ribonucleotide biosynthesis, IMP => GDP,GTP (module M00050, complete in this genome):
Step 1: IMP <=> Xanthosine 5'-phosphate. IMP + NAD+ + H2O <=> Xanthosine 5'-phosphate + NADH + H+ (R01130, EC 1.1.1.205). Catalysed by IMP dehydrogenase: 133033594.
Step 2: Xanthosine 5'-phosphate <=> GMP. ATP + Xanthosine 5'-phosphate + Ammonia <=> AMP + Diphosphate + GMP (R01230, EC 6.3.5.2). Catalysed by GMP synthase (glutamine-hydrolysing): 115716800. Alternatively: ATP + Xanthosine 5'-phosphate + L-Glutamine + H2O <=> AMP + Diphosphate + GMP + L-Glutamate (R01231, EC 6.3.5.2). Catalysed by GMP synthase (glutamine-hydrolysing): 115716800.
Step 3: GMP <=> GDP. ATP + GMP <=> ADP + GDP (R00332, EC 2.7.4.8). Catalysed by guanylate kinase: 115709677, 115722830.
Step 4: GDP <=> GTP. ATP + GDP <=> ADP + GTP (R00330, EC 2.7.4.6). Catalysed by nucleoside-diphosphate kinase: 115710101, 115710333, 115716183.

Pyrimidine ribonucleotide biosynthesis, UMP => UDP/UTP,CDP/CTP (module M00052, complete in this genome):
Step 1: UMP <=> UDP. ATP + UMP <=> ADP + UDP (R00158, EC 2.7.4.14, 2.7.4.22). Catalysed by uridylate kinase: 115714977; UMP-CMP kinase: 115710877.
Step 2: UDP <=> UTP. ATP + UDP <=> ADP + UTP (R00156, EC 2.7.4.6). Catalysed by nucleoside-diphosphate kinase: 115710101, 115710333, 115716183.
Step 3: UTP <=> CTP. ATP + UTP + Ammonia <=> ADP + Orthophosphate + CTP (R00571, EC 6.3.4.2). Catalysed by CTP synthase: 115698016, 115705524, 115708064, 133033162. Alternatively: ATP + UTP + L-Glutamine + H2O <=> ADP + Orthophosphate + CTP + L-Glutamate (R00573, EC 6.3.4.2). Catalysed by CTP synthase: 115698016, 115705524, 115708064, 133033162.
Step 4: CTP <=> CDP. ATP + CDP <=> ADP + CTP (R00570, EC 2.7.4.6). Catalysed by nucleoside-diphosphate kinase: 115710101, 115710333, 115716183.

Flavanone biosynthesis, phenylalanine => naringenin (module M00137, complete in this genome):
Step 1: L-Phenylalanine <=> trans-Cinnamate. Reaction R00697 (115706668, 115709282, 115709383, 115709862, 115710186, 115710187, 115711262, 115711372), as in step 1 of module M00039.
Step 2: trans-Cinnamate <=> 4-Coumarate. Reaction R02253 (115709609, 115719463), as in step 2 of module M00039.
Step 3: 4-Coumarate <=> p-Coumaroyl-CoA. Reaction R01616 (115694777, 115699132, 115699364, 115710272, 115712547, 115715671, 115717276, 115725019), as in step 4 of module M00039.
Step 4: p-Coumaroyl-CoA <=> Naringenin chalcone. p-Coumaroyl-CoA + 3 Malonyl-CoA <=> Naringenin chalcone + 4 CoA + 3 CO2 (R01613, EC 2.3.1.74). Catalysed by chalcone synthase: 115699292, 115713254, 115724170.
Step 5: Naringenin chalcone <=> Naringenin. Naringenin <=> Naringenin chalcone (R02446, EC 5.5.1.6). Catalysed by chalcone isomerase: 115706946, 115716382.

Tyrosine degradation, tyrosine => homogentisate (module M00044, complete in this genome):
Step 1: L-Tyrosine <=> 3-(4-Hydroxyphenyl)pyruvate. L-Tyrosine + 2-Oxoglutarate <=> 3-(4-Hydroxyphenyl)pyruvate + L-Glutamate (R00734, EC 2.6.1.1, 2.6.1.5, 2.6.1.9). Catalysed by aspartate aminotransferase, chloroplastic: 115699837; tyrosine aminotransferase: 115698185, 115698780, 115699415, 115699416; histidinol-phosphate aminotransferase: 115716691; aspartate aminotransferase, cytoplasmic: 115697796, 115697874, 115697888; aspartate aminotransferase, mitochondrial: 115696908, 115699642; bifunctional aspartate aminotransferase and glutamate/aspartate-prephenate aminotransferase: 115712503, 115712504.
Step 2: 3-(4-Hydroxyphenyl)pyruvate <=> Homogentisate. 3-(4-Hydroxyphenyl)pyruvate + Oxygen <=> Homogentisate + CO2 (R02521, EC 1.13.11.27). Catalysed by 4-hydroxyphenylpyruvate dioxygenase: 115699138, 115701500.
Step 3: Homogentisate <=> 4-Maleylacetoacetate. Homogentisate + Oxygen <=> 4-Maleylacetoacetate (R02519, EC 1.13.11.5). Catalysed by homogentisate 1,2-dioxygenase: 115698105.
Step 4: 4-Maleylacetoacetate <=> 4-Fumarylacetoacetate (R03181, EC 5.2.1.2). Catalysed by maleylacetoacetate isomerase: 115715054, 115715078.
Step 5: 4-Fumarylacetoacetate <=> Acetoacetate + Fumarate. Acetoacetate + Fumarate <=> 4-Fumarylacetoacetate + H2O (R01364, EC 3.7.1.2). Catalysed by fumarylacetoacetase: 115707370.

NAD biosynthesis, aspartate => quinolinate => NAD (module M00115, complete in this genome):
Step 1: L-Aspartate <=> Iminoaspartate. L-Aspartate + Oxygen <=> Iminoaspartate + Hydrogen peroxide (R00481, EC 1.4.3.16). Catalysed by L-aspartate oxidase: 115701052.
Step 2: Iminoaspartate <=> Quinolinate. Quinolinate + 2 H2O + Orthophosphate <=> Iminoaspartate + Glycerone phosphate (R04292, EC 2.5.1.72). Catalysed by quinolinate synthase: 115709838.
Step 3: Quinolinate <=> Nicotinate D-ribonucleotide. Nicotinate D-ribonucleotide + Diphosphate + CO2 <=> Quinolinate + 5-Phospho-alpha-D-ribose 1-diphosphate (R03348, EC 2.4.2.19). Catalysed by nicotinate-nucleotide pyrophosphorylase (carboxylating): 115712962.
Step 4: Nicotinate D-ribonucleotide <=> Deamino-NAD+. ATP + Nicotinate D-ribonucleotide <=> Diphosphate + Deamino-NAD+ (R03005, EC 2.7.7.1, 2.7.7.18). Catalysed by nicotinamide mononucleotide adenylyltransferase: 115724535.
Step 5: Deamino-NAD+ <=> NAD+. ATP + Deamino-NAD+ + L-Glutamine + H2O <=> AMP + Diphosphate + NAD+ + L-Glutamate (R00257, EC 6.3.5.1). Catalysed by NAD+ synthase (glutamine-hydrolysing): 115719494.

Sphingosine biosynthesis (module M00099, complete in this genome):
Step 1: Palmitoyl-CoA <=> 3-Dehydrosphinganine. Palmitoyl-CoA + L-Serine <=> 3-Dehydrosphinganine + CoA + CO2 (R01281, EC 2.3.1.50). Catalysed by serine palmitoyltransferase: 115699661, 115722810.
Step 2: 3-Dehydrosphinganine <=> Sphinganine. Sphinganine + NADP+ <=> 3-Dehydrosphinganine + NADPH + H+ (R02978, EC 1.1.1.102). Catalysed by 3-dehydrosphinganine reductase: 115707058.
Step 3: Sphinganine <=> Dihydroceramide. Acyl-CoA + Sphinganine <=> CoA + Dihydroceramide (R06517, EC 2.3.1.291). Catalysed by ceramide synthase: 115702927.
Step 4: Dihydroceramide <=> N-Acylsphingosine. Dihydroceramide + 2 Ferrocytochrome b5 + Oxygen + 2 H+ <=> N-Acylsphingosine + 2 Ferricytochrome b5 + 2 H2O (R06519, EC 1.14.19.17). Catalysed by sphingolipid 4-desaturase/C4-monooxygenase: 115698190.
Step 5: N-Acylsphingosine <=> Sphingosine. N-Acylsphingosine + H2O <=> Fatty acid + Sphingosine (R01494, EC 3.5.1.23). Catalysed by neutral ceramidase: 115697518, 115714045, 115719287.

N-glycan precursor trimming (module M00073, complete in this genome):
Step 1: (Glc)3 (GlcNAc)2 (Man)9 (Asn)1 <=> (Glc)2 (GlcNAc)2 (Man)9 (Asn)1. H2O + G00009 <=> beta-D-Glucose + G00171 (R05979, EC 3.2.1.106). Catalysed by mannosyl-oligosaccharide glucosidase: 115712838.
Step 2: (Glc)2 (GlcNAc)2 (Man)9 (Asn)1 <=> (Glc)1 (GlcNAc)2 (Man)9 (Asn)1. H2O + G00171 <=> D-Glucose + G00010 (R05980, EC 3.2.1.207). Catalysed by mannosyl-oligosaccharide alpha-1,3-glucosidase: 115715081.
Step 3: (Glc)1 (GlcNAc)2 (Man)9 (Asn)1 <=> (GlcNAc)2 (Man)9 (Asn)1. H2O + G00010 <=> D-Glucose + G00011 (R05981, EC 3.2.1.207). Catalysed by mannosyl-oligosaccharide alpha-1,3-glucosidase: 115715081.
Step 4: (GlcNAc)2 (Man)9 (Asn)1 <=> (GlcNAc)2 (Man)8 (Asn)1. H2O + G00011 <=> D-Mannose + G10694 (R06722, EC 3.2.1.209). Catalysed by endoplasmic reticulum Man9GlcNAc2 1,2-alpha-mannosidase: 115697176.
Step 5: (GlcNAc)2 (Man)8 (Asn)1 <=> (GlcNAc)2 (Man)5 (Asn)1. G10694 + 3 H2O <=> G00012 + 3 D-Mannose (R12479, EC 3.2.1.113). Catalysed by mannosyl-oligosaccharide alpha-1,2-mannosidase: 115712816.

Glycogen biosynthesis, glucose-1P => glycogen/starch (module M00854, complete in this genome):
Step 1: D-Glucose 1-phosphate <=> UDP-glucose. UTP + D-Glucose 1-phosphate <=> Diphosphate + UDP-glucose (R00289, EC 2.7.7.64, 2.7.7.9). Catalysed by UTP--glucose-1-phosphate uridylyltransferase: 115718719; UDP-sugar pyrophosphorylase: 115698731, 115709730; UTP---glucose-1-phosphate uridylyltransferase: 115705080.
Step 2: UDP-glucose <=> Amylose. UDP-glucose + Amylose <=> UDP + Amylose (R00292, EC 2.4.1.242). Catalysed by granule-bound starch synthase: 115704971, 115715608.
Step 3: From the substrate of step 1: D-Glucose 1-phosphate <=> ADP-glucose. ATP + D-Glucose 1-phosphate <=> Diphosphate + ADP-glucose (R00948, EC 2.7.7.27). Catalysed by glucose-1-phosphate adenylyltransferase: 115699566, 115701044, 115708070, 115712818, 115722778.
Step 4: ADP-glucose <=> Amylose. ADP-glucose + Amylose <=> ADP + Amylose (R02421, EC 2.4.1.21, 2.4.1.242). Catalysed by starch synthase: 115697501, 115701518, 115709252, 115714999, 115716397; granule-bound starch synthase: 115704971, 115715608.
Step 5: Amylose <=> Starch (R02110, EC 2.4.1.18). Catalysed by 1,4-alpha-glucan branching enzyme: 115702270, 115713840, 115723444.

Molybdenum cofactor biosynthesis, GTP => molybdenum cofactor (module M00880, complete in this genome):
Step 1: GTP <=> (8S)-3',8-Cyclo-7,8-dihydroguanosine 5'-triphosphate. GTP + S-Adenosyl-L-methionine + Reduced acceptor <=> (8S)-3',8-Cyclo-7,8-dihydroguanosine 5'-triphosphate + 5'-Deoxyadenosine + L-Methionine + Acceptor (R09394, EC 4.1.99.22). Catalysed by GTP 3',8-cyclase: 115709398.
Step 2: (8S)-3',8-Cyclo-7,8-dihydroguanosine 5'-triphosphate <=> Precursor Z. (8S)-3',8-Cyclo-7,8-dihydroguanosine 5'-triphosphate + H2O <=> Precursor Z + Diphosphate (R11372, EC 4.6.1.17). Catalysed by cyclic pyranopterin monophosphate synthase: 115703591.
Step 3: Precursor Z <=> Molybdopterin. Precursor Z + 2 Thiocarboxy-[sulfur-carrier protein] <=> Molybdopterin + 2 Sulfur-carrier protein (R09395, EC 2.8.1.12). Catalysed by molybdopterin synthase catalytic subunit: 115718745, 133034786.
Step 4: Molybdopterin <=> Adenylated molybdopterin. ATP + Molybdopterin <=> Diphosphate + Adenylated molybdopterin (R09726, EC 2.7.7.75). Catalysed by gephyrin: 115719472, 133032906.
Step 5: Adenylated molybdopterin <=> Molybdoenzyme molybdenum cofactor. Adenylated molybdopterin + Molybdate <=> Molybdoenzyme molybdenum cofactor + AMP + H2O (R09735, EC 2.10.1.1). Catalysed by gephyrin: 115719472, 133032906.

Cannabidiol biosynthesis, malonyl-CoA => cannabidiol/dronabinol (module M00894, complete in this genome):
Step 1: Malonyl-CoA <=> 3,5,7-Trioxododecanoyl-CoA. 3 Malonyl-CoA + Hexanoyl-CoA <=> 3 CoA + 3,5,7-Trioxododecanoyl-CoA + 3 CO2 (R10171, EC 2.3.1.206). Catalysed by 3,5,7-trioxododecanoyl-CoA synthase: 115699293, 115700696.
Step 2: 3,5,7-Trioxododecanoyl-CoA <=> 2,4-Dihydroxy-6-pentylbenzoate. 3,5,7-Trioxododecanoyl-CoA <=> CoA + 2,4-Dihydroxy-6-pentylbenzoate (R10278, EC 4.4.1.26). Catalysed by olivetolic acid cyclase: 115723437, 115723438.
Step 3: 2,4-Dihydroxy-6-pentylbenzoate <=> Cannabigerolate. Geranyl diphosphate + 2,4-Dihydroxy-6-pentylbenzoate <=> Diphosphate + Cannabigerolate (R10176, EC 2.5.1.102). Catalysed by geranyl-pyrophosphate---olivetolic acid geranyltransferase: 115713185.
Step 4: Cannabigerolate <=> Cannabidiolic acid. Cannabigerolate + Oxygen <=> Cannabidiolic acid + Hydrogen peroxide (R10160, EC 1.21.3.8). Catalysed by cannabidiolic acid synthase: 115697762.
Step 5: Cannabidiolic acid <=> Cannabidiol. Cannabidiolic acid <=> Cannabidiol + CO2 (R12103). Non-enzymatic.
Step 6: From the product of step 3: Cannabigerolate <=> Delta9-Tetrahydrocannabinolate. Cannabigerolate + Oxygen <=> Delta9-Tetrahydrocannabinolate + Hydrogen peroxide (R12101, EC 1.21.3.7). Catalysed by tetrahydrocannabinolic acid synthase: 115696476, 115696884, 115696909, 115696966, 115697083, 115697880, 115697901.
Step 7: Delta9-Tetrahydrocannabinolate <=> Dronabinol. Delta9-Tetrahydrocannabinolate <=> Dronabinol + CO2 (R12102). Non-enzymatic.

Adenine ribonucleotide biosynthesis, IMP => ADP,ATP (module M00049, complete in this genome):
Step 1: IMP <=> N6-(1,2-Dicarboxyethyl)-AMP. GTP + IMP + L-Aspartate <=> GDP + Orthophosphate + N6-(1,2-Dicarboxyethyl)-AMP (R01135, EC 6.3.4.4). Catalysed by adenylosuccinate synthase: 115714115, 115722392.
Step 2: N6-(1,2-Dicarboxyethyl)-AMP <=> AMP. N6-(1,2-Dicarboxyethyl)-AMP <=> Fumarate + AMP (R01083, EC 4.3.2.2). Catalysed by adenylosuccinate lyase: 115709549.
Step 3: AMP <=> ADP. ATP + AMP <=> 2 ADP (R00127, EC 2.7.4.3). Catalysed by adenylate kinase: 115700487, 115702325, 115709638, 115710217, 115712577, 115725156; adenylate kinase: 115721004.
Step 4: ADP <=> ATP. ATP + NDP <=> ADP + Nucleoside triphosphate (R00331, EC 2.7.4.6). Catalysed by nucleoside-diphosphate kinase: 115710101, 115710333, 115716183.

Abscisic acid biosynthesis, plants, 9'-cis-neoxanthin/9-cis-violaxanthin => abscisic acid (module M00372, complete in this genome):
Step 1: 9'-cis-Neoxanthin <=> Xanthoxin. 9'-cis-Neoxanthin + Oxygen <=> Xanthoxin + C25-Allenic-apo-aldehyde (R06952, EC 1.13.11.51). Catalysed by 9-cis-epoxycarotenoid dioxygenase: 115697757, 115706646, 115709251, 133030900.
Step 2: New starting compound: 9-cis-Violaxanthin <=> Xanthoxin. 9-cis-Violaxanthin + Oxygen <=> Xanthoxin + C25-Epoxy-apo-aldehyde (R06953, EC 1.13.11.51). Catalysed by 9-cis-epoxycarotenoid dioxygenase: 115697757, 115706646, 115709251, 133030900.
Step 3: Xanthoxin <=> Abscisic aldehyde. Xanthoxin + NAD+ <=> Abscisic aldehyde + NADH + H+ (R06954, EC 1.1.1.288). Catalysed by xanthoxin dehydrogenase: 115698597.
Step 4: Abscisic aldehyde <=> Abscisate. Abscisic aldehyde + H2O + Oxygen <=> Abscisate + Hydrogen peroxide (R06957, EC 1.2.3.14). Catalysed by abscisic-aldehyde oxidase: 115718878, 115718879, 115718880, 115718981, 133032909, 133032984, 133034754.

C4-dicarboxylic acid cycle, NADP - malic enzyme type (module M00172, complete in this genome):
Step 1: Phosphoenolpyruvate <=> Oxaloacetate. Reaction R00345 (115697730, 115699459, 115701041), as in step 1 of module M00171.
Step 2: Oxaloacetate <=> (S)-Malate. (S)-Malate + NADP+ <=> Oxaloacetate + NADPH + H+ (R00343, EC 1.1.1.82). Catalysed by malate dehydrogenase (NADP+): 115706014.
Step 3: (S)-Malate <=> Pyruvate + CO2. (S)-Malate + NADP+ <=> Pyruvate + CO2 + NADPH + H+ (R00216, EC 1.1.1.40). Catalysed by malate dehydrogenase (oxaloacetate-decarboxylating)(NADP+): 115705049, 115707526, 115720798.
Step 4: Pyruvate <=> Phosphoenolpyruvate. Reaction R00206 (115722281), as in step 8 of module M00171.

Glycine cleavage system (module M00621, complete in this genome):
Step 1: Glycine + Lipoylprotein <=> [Protein]-S8-aminomethyldihydrolipoyllysine + CO2 (R03425, EC 1.4.4.2). Catalysed by glycine cleavage system P protein (glycine dehydrogenase): 115707082.
Step 2: [Protein]-S8-aminomethyldihydrolipoyllysine + Tetrahydrofolate <=> Dihydrolipoylprotein + 5,10-Methylenetetrahydrofolate + Ammonia (R04125, EC 2.1.2.10). Catalysed by glycine cleavage system T protein (aminomethyltransferase): 115707738.
Step 3: Dihydrolipoylprotein <=> Lipoylprotein. Dihydrolipoylprotein + NAD+ <=> Lipoylprotein + NADH + H+ (R03815, EC 1.8.1.4). Catalysed by dihydrolipoyl dehydrogenase: 115722255, 115722513, 115723412.
Step 4: From the substrate of step 2: Glycine + Tetrahydrofolate <=> Ammonia + 5,10-Methylenetetrahydrofolate. Glycine + Tetrahydrofolate + NAD+ <=> 5,10-Methylenetetrahydrofolate + Ammonia + CO2 + NADH + H+ (R01221, EC 1.4.1.27). Catalysed by glycine cleavage system P protein (glycine dehydrogenase): 115707082; dihydrolipoyl dehydrogenase: 115722255, 115722513, 115723412; glycine cleavage system T protein (aminomethyltransferase): 115707738; glycine cleavage system H protein: 115697973, 115717243.

Leucine biosynthesis, 2-oxoisovalerate => 2-oxoisocaproate (module M00432, complete in this genome):
Step 1: 3-Methyl-2-oxobutanoic acid + Acetyl-CoA <=> alpha-Isopropylmalate. alpha-Isopropylmalate + CoA <=> Acetyl-CoA + 3-Methyl-2-oxobutanoic acid + H2O (R01213, EC 2.3.3.13). Catalysed by 2-isopropylmalate synthase: 115722271.
Step 2: alpha-Isopropylmalate => (2R,3S)-3-Isopropylmalate. alpha-Isopropylmalate <=> 2-Isopropylmaleate + H2O (R03968, EC 4.2.1.33). Catalysed by 3-isopropylmalate/(R)-2-methylmalate dehydratase large subunit: 115722539; 3-isopropylmalate/(R)-2-methylmalate dehydratase small subunit: 115716722. Then: (2R,3S)-3-Isopropylmalate <=> 2-Isopropylmaleate + H2O (R04001, EC 4.2.1.33). Catalysed by 3-isopropylmalate/(R)-2-methylmalate dehydratase large subunit: 115722539; 3-isopropylmalate/(R)-2-methylmalate dehydratase small subunit: 115716722.
Step 3: (2R,3S)-3-Isopropylmalate <=> 4-Methyl-2-oxopentanoate. (2R,3S)-3-Isopropylmalate + NAD+ <=> (2S)-2-Isopropyl-3-oxosuccinate + NADH + H+ (R04426, EC 1.1.1.85). Catalysed by 3-isopropylmalate dehydrogenase: 115722254. Then: 4-Methyl-2-oxopentanoate + CO2 <=> (2S)-2-Isopropyl-3-oxosuccinate (R01652). Non-enzymatic.
